TcruziCLBrener (maureencarey/paradigm), a genome-scale metabolic model of an organism or community that the file does not name: subsystems with one or two reactions
The model file names no subsystems; reactions are grouped by the subsystem or pathway that their identifiers have in BiGG, VMH, KEGG or MetaCyc, so a group may be only a fragment of its pathway.

Fatty Acid Degradation
- ATP + Coenzyme A + Octadecanoate (n-C18:0) -> AMP + Diphosphate + Stearyl CoA n C180CoA in the cytosol. Fatty acid  CoA ligase  octadecanoate (EC 6.2.1.3), encoded by TcCLB.506261.10:mRNA-p1.
- ATP + Coenzyme A + Tetradecanoate (n-C14:0) -> AMP + Diphosphate + Tetradecanoyl-CoA (n-C14:0CoA) in the cytosol. Fatty acid  CoA ligase  tetradecanoate, encoded by TcCLB.506261.10:mRNA-p1.

Fatty acid biosynthesis
- ATP + Coenzyme A + Octadecadienoate n C182 -> AMP + Octadecynoyl CoA n C182CoA + Diphosphate in the cytosol. Fatty acid  CoA ligase  octadecynoate, encoded by TcCLB.506261.10:mRNA-p1.
- H2O + Phosphatidylethanolamine(14:0/18:1(9Z)) -> Ethanolamine + H+ + 1-tetradecanoyl-2-9-octadecenoyl-sn-glycerol-3-phosphate in the cytosol. Phospholipase D (14:0/18:1(9Z)) (phosphatidylethanolamine), no gene assigned.

Porphyrin and chlorophyll metabolism
- Heme O C49H56FeN4O5 + Nicotinamide adenine dinucleotide - reduced + O2 -> H2O + Heme A C49H55FeN4O6 + Nicotinamide adenine dinucleotide in the mitochondrion. Heme O monooxygenase  mitochondrial, encoded by TcCLB.421057.10:mRNA-p1.

Phospholipid Biosynthesis
- ATP + 0.01 Phosphatidyl 1D myo 3 inositol yeast specific -> ADP + H+ + 0.01 1 Phosphatidyl D myo inositol 3 5 bisphosphate yeast specific in the cytosol. Phosphatidylinositol 3 phosphate 5 kinase  yeast specfic, encoded by TcCLB_._505919_._31:pseudogenic_transcript-p1.
- ATP + 0.01 Phosphatidyl 1D myo 4 inositol yeast specific -> ADP + H+ + 0.01 1 Phosphatidyl D myo inositol 4 5 bisphosphate yeast specific in the cytosol. Phosphatidylinositol 4 phosphate 5 kinase  yeast specfic, encoded by TcCLB_._505919_._31:pseudogenic_transcript-p1.

Cofactor and Prosthetic Group Biosynthesis
- ATP + Coenzyme A + O-Succinylbenzoate -> AMP + Diphosphate + O-Succinylbenzoyl-CoA in the cytosol. O-succinylbenzoate-CoA ligase (EC 6.2.1.26), encoded by TcCLB.506261.10:mRNA-p1.

Glycine and Serine Metabolism
- Glycine + Nicotinamide adenine dinucleotide + 5,6,7,8-Tetrahydrofolate -> CO2 + 5,10-Methylenetetrahydrofolate + Nicotinamide adenine dinucleotide - reduced + Ammonium in the mitochondrion. Glycine cleavage system  mitochondrial (EC 2.1.2.10, 1.8.1.4, 1.4.4.2), encoded by TcCLB_._505919_._70:pseudogenic_transcript-p1.
- L_Serine + 5,6,7,8-Tetrahydrofolate <-> Glycine + H2O + 5,10-Methylenetetrahydrofolate in the cytosol. Glycine hydroxymethyltransferase, reversible (EC 2.1.2.1), no gene assigned.

Redox Metabolism
- Formaldehyde + H2O + Nicotinamide adenine dinucleotide -> Formate + 2 H+ + Nicotinamide adenine dinucleotide - reduced in the cytosol. Aldehyde dehydrogenase  formaldehyde  NAD (EC 1.2.1.46), encoded by TcCLB.504339.19:mRNA-p1.

Central Metabolism
- 2-Propanol + Nicotinamide adenine dinucleotide phosphate -> Acetone + H+ + Nicotinamide adenine dinucleotide phosphate - reduced in the cytosol. ALCD20y (EC 1.1.1.80), encoded by TcCLB.504339.19:mRNA-p1.
- CO2 + H2O + D-Ribulose 1,5-bisphosphate -> 2 3-Phospho-D-glycerate + 2 H+ in the cytosol. Ribulose-bisphosphate carboxylase (EC 4.1.1.39), no gene assigned.

Glutathione metabolism
- ATP [cytosol] + Reduced glutathione [cytosol] + H2O [cytosol] -> ADP [cytosol] + Reduced glutathione [mitochondrion] + H+ [cytosol] + Phosphate [cytosol]. Glutathione transport into mitochondria, no gene assigned.
- Reduced glutathione + H2O -> Cys Gly + L_Glutamate in the cytosol. Glutathione hydralase (periplasmic) (EC 3.4.19.13), no gene assigned.

Fatty acid synthesis
- ATP + Coenzyme A + Decanoate (n-C10:0) -> AMP + Decanoyl-CoA (n-C10:0CoA) + Diphosphate in the cytosol. Butyrate Coenzyme A Ligase, no gene assigned.

Fatty acid biosynthesis, mitochondria
- ATP + Coenzyme A + Hexadecanoate (n-C16:0) -> AMP + Palmitoyl-CoA (n-C16:0CoA) + Diphosphate in the mitochondrion. Long-chain acyl-CoA synthetase (16:0), no gene assigned.

GlycolysisGluconeogenesis
- ATP + D-Glucose -> ADP + Beta D glucose 6 phosphate + H+ in the cytosol. Glucokinase (EC 2.7.1.2), no gene assigned.

Lysine metabolism
- 2 Oxoadipate + L_Glutamate -> L 2 Aminoadipate + 2-Oxoglutarate in the cytosol. 2 aminoadipate transaminase (EC 2.6.1.39), no gene assigned.

Glycogen and sucrose metabolism
- Glycogen C6H10O5 + H2O -> 1,4-alpha-D-glucan + D-Glucose in the cytosol. Glycogen debranching enzyme, no gene assigned.

Vitamin B6 metabolism
- Pyridoxamine + Pyruvate -> L_Alanine + Pyridoxal in the cytosol. Pyridoxamine-pyruvic transaminase, no gene assigned.

Alanine and Aspartate Metabolism
- L_Alanine + Oxaloacetate -> L_Aspartate + Pyruvate in the cytosol. E L-alanine-alpha-keto acid aminotransferase (EC 2.6.1.12), no gene assigned.
- L_Aspartate + ATP + Ammonium -> AMP + L_Asparagine + H+ + Diphosphate in the cytosol. Asparagine synthetase (EC 6.3.5.4, 6.3.1.1), no gene assigned.

Glutamate metabolism
- ATP + L_Glutamate + Ammonium -> ADP + L_Glutamine + H+ + Phosphate in the cytosol. Glutamine synthetase (EC 6.3.1.2), no gene assigned.
- L_Glutamate + H2O + Nicotinamide adenine dinucleotide phosphate <-> 2-Oxoglutarate + H+ + Nicotinamide adenine dinucleotide phosphate - reduced + Ammonium in the cytosol. Glutamate dehydrogenase (NADP) (EC 1.4.1.13, 1.4.1.4, 1.4.1.3), no gene assigned.

Pentose phosphate pathway
- 2 D-Ribulose 5-phosphate <-> 2 D-Xylulose 5-phosphate in the cytosol. Ribulose 5-Phosphate 3-Epimerase, no gene assigned.
- D-Erythrose 4-phosphate + D-Xylulose 5-phosphate <-> D-Fructose 6-phosphate + Glyceraldehyde 3-phosphate in the cytosol. Transketolase (EC 2.2.1.1), no gene assigned.

Transport, mitochondria
- 2-Oxoglutarate [cytosol] + Isocitrate [mitochondrion] -> 2-Oxoglutarate [mitochondrion] + Isocitrate [cytosol]. Dicarboxylate/tricarboxylate carrier (akg:icit), mitochondrial, no gene assigned.
- Acetyl-CoA [cytosol] + Coenzyme A [mitochondrion] -> Acetyl-CoA [mitochondrion] + Coenzyme A [cytosol]. Acetyl-CoA:CoA antiporter, mitochondrial, no gene assigned.

One carbon pool by folate
- 5-Formyltetrahydrofolate + 2 H+ -> H2O + 5,10-Methenyltetrahydrofolate in the mitochondrion. 5,10-Methenyltetrahydrofolate aminomethyltransferase (EC 2.1.2.10), no gene assigned.

Histidine metabolism
- N-Formimidoyl-L-glutamate + H+ + 5,6,7,8-Tetrahydrofolate -> 5-Formiminotetrahydrofolate + L_Glutamate in the cytosol. Formimidoyltransferase cyclodeaminase (EC 2.1.2.5, 4.3.1.4), no gene assigned.

Purine metabolism
- ATP + GDP + H+ -> ADP + GTP in the mitochondrion. ATP:GDP phosphotransferase, mitochondria (EC 2.7.4.6), no gene assigned.

Methionine and cysteine metabolism
- S-Adenosyl-L-methionine + 5,6,7,8-Tetrahydrofolate -> 5-Methyltetrahydrofolate + S-Adenosyl-L-homocysteine in the cytosol. Histamine N-Methyltransferase, no gene assigned.

Arginine and proline metabolism;Urea cycle and metabolism of amino groups
- Carbamoyl phosphate + Ornithine -> L-Citrulline + Phosphate in the mitochondrion. Ornithine carbamoyltransferase, mitochondrial (EC 2.1.3.3), no gene assigned.

Methylglyoxal Metabolism
- Reduced glutathione + Methylglyoxal -> (R)-S-Lactoylglutathione in the cytosol. Lactoylglutathione lyase (EC 4.4.1.5), no gene assigned.

Pyridoxine Metabolism
- 2 H2O + Ammonium + 0.5 O2 + Pyridoxal -> 2 Hydrogen peroxide + Pyridoxamine in the cytosol. Pyridoxal oxidase (EC 1.4.3.5), no gene assigned.

Nucleotides
- AMP + GTP -> ADP + GDP in the mitochondrion. Adentylate kinase  GTP (EC 2.7.4.10, 2.7.4.4), no gene assigned.

Nucleotide metabolism: Purine metabolism
- ATP + CO2 + Ammonium -> ADP + Carbamoyl phosphate + 2 H+ in the mitochondrion. Carbamate kinase, no gene assigned.

Calvin cycle/Pentose phosphate pathway
- ATP + D-Ribulose 5-phosphate -> ADP + H+ + D-Ribulose 1,5-bisphosphate in the cytosol. Phosphoribulokinase (EC 2.7.1.19), no gene assigned.

Amino acid metabolism: Valine, Leucine and Isoleucine biosynthesis
- Nicotinamide adenine dinucleotide + D-erythro-3-Methylmalate -> 2-Oxobutanoate + CO2 + Nicotinamide adenine dinucleotide - reduced in the cytosol. D-erythro-3-methylmalate: NAD oxidoreductase, no gene assigned.

Vitamins & Cofactor Biosynthesis
- L-Malate + Nicotinamide adenine dinucleotide phosphate -> H+ + Nicotinamide adenine dinucleotide phosphate - reduced + Oxaloacetate in the cytosol. MDHy (EC 1.1.1.82, 1.1.1.299), no gene assigned.

NAD Metabolism
- H+ [cytosol] + Nicotinamide adenine dinucleotide - reduced [mitochondrion] + Nicotinamide adenine dinucleotide phosphate [mitochondrion] -> H+ [mitochondrion] + Nicotinamide adenine dinucleotide [mitochondrion] + Nicotinamide adenine dinucleotide phosphate - reduced [mitochondrion]. NAD(P) transhydrogenase (EC 1.6.1.2, 1.6.1.5), no gene assigned.

Urea cycle/amino group metabolism
- N-Acetyl-L-glutamyl 5-phosphate + H+ + Nicotinamide adenine dinucleotide phosphate - reduced -> N-Acetyl-L-glutamate 5-semialdehyde + Nicotinamide adenine dinucleotide phosphate + Phosphate in the mitochondrion. N acetyl g glutamyl phosphate reductase  irreversible  mitochondrial (EC 1.2.1.38), no gene assigned.

Amino acid metabolism: Glycine, Serine and Threonine metabolism
- L-Serine -> Ammonium + Pyruvate in the mitochondrion. L-serine deaminase, no gene assigned.

Anaplerotic Reactions
- Acetyl-CoA + Glyoxylate + H2O -> Coenzyme A + H+ + L-Malate in the cytosol. Malate synthase (EC 2.3.3.9), no gene assigned.

Photorespiration/Glyoxylate Degredation
- Glycine + H2O + Nicotinamide adenine dinucleotide -> Glyoxylate + H+ + Nicotinamide adenine dinucleotide - reduced + Ammonium in the cytosol. Gylcine dehydrogenase (deamidating), no gene assigned.

Carbohydrates and related molecules
- 1 4 alpha D Glucosyl n -> Glycogen C6H10O5 in the cytosol. 1 4 alpha glucan branching enzyme, no gene assigned.

Energy Metabolism
- Flavin adenine dinucleotide reduced + Ferredoxin (reduced form 4:2) + 2 Nicotinamide adenine dinucleotide -> Flavin adenine dinucleotide oxidized + Ferredoxin (oxidized form 4:2) + 2 Nicotinamide adenine dinucleotide - reduced in the cytosol. NAD:FAD oxidoreductase, no gene assigned.